One subsystem of 293387.0 (lanl/friendlyNets), a genome-scale metabolic model of Bacillus altitudinis: 17 reactions and 18 genes.
The model file names no subsystems; reactions are grouped by the subsystem or pathway that their identifiers have in BiGG, VMH, KEGG or MetaCyc, so a group may be only a fragment of its pathway.

- D-Ribulose + ATP → D-Ribulose5-phosphate + ADP + H+ in the cytosol. ATP:D-ribulose 5-phosphotransferase (EC 2.7.1.16, 2.7.1.47), encoded by WP_270112255.1.
- 5-Dehydro-4-deoxy-D-glucuronate ⇌ 2,5-Diketo-3-deoxy-D-gluconate in the cytosol. 5-Dehydro-4-deoxy-D-glucuronate ketol-isomerase (EC 5.3.1.17), encoded by WP_017368169.1.
- 2-keto-3-deoxygluconate + NAD ⇌ NADH + H+ + 2,5-Diketo-3-deoxy-D-gluconate in the cytosol. 2-Dehydro-3-deoxy-D-gluconate:NAD+ 5-oxidoreductase (EC 1.1.1.125, 1.1.1.127), encoded by WP_048001908.1.
- Xylose ⇌ D-Lyxulose in the cytosol. D-xylose aldose-ketose-isomerase (EC 5.3.1.5), encoded by WP_048002881.1.
- D-Lyxulose + ATP → D-Xylulose5-phosphate + ADP + H+ in the cytosol. ATP:D-xylulose 5-phosphotransferase (EC 2.7.1.17), encoded by WP_046343755.1.
- L-ribulose-5-phosphate ⇌ D-Xylulose5-phosphate in the cytosol. L-ribulose-5-phosphate 4-epimerase (EC 5.1.3.4), encoded by ID12_RS16535 [WP_007501382.1].
- UTP + Glucose-1-phosphate → PPi + UDP-glucose in the cytosol. UTP:alpha-D-glucose-1-phosphate uridylyltransferase (EC 2.7.7.9), encoded by galU [WP_008343198.1] or WP_017359504.1.
- UDP-glucose + H2O + 2 NAD ⇌ UDPglucuronate + 2 NADH + 3 H+ in the cytosol. UDP-glucose:NAD+ 6-oxidoreductase (EC 1.1.1.22), encoded by WP_008348289.1 or WP_041091431.1.
- D-Galacturonate ⇌ D-Tagaturonate in the cytosol. D-Galacturonate aldose-ketose-isomerase (EC 5.3.1.12), encoded by WP_144739545.1.
- D-Altronate + NAD ⇌ NADH + H+ + D-Tagaturonate in the cytosol. D-Altronate:NAD+ 3-oxidoreductase (EC 1.1.1.58), encoded by WP_046344462.1.
- galacturonate ⇌ D-Tagaturonate in the cytosol. D-Galacturonate aldose-ketose-isomerase (EC 5.3.1.12), encoded by WP_144739545.1.
- D-Altronate → H2O + 2-keto-3-deoxygluconate in the cytosol. D-altronate hydro-lyase (2-dehydro-3-deoxy-D-gluconate-forming) (EC 4.2.1.7), encoded by WP_046344460.1.
- L-Lyxitol + NADP ⇌ NADPH + H+ + L-Arabinose in the cytosol. L-Arabitol:NADP+ 1-oxidoreductase (EC 1.1.1.21), encoded by WP_135226549.1 or ID12_RS06195 [WP_017358734.1] or WP_017359243.1.
- L-Arabinose ⇌ L-Ribulose in the cytosol. L-Arabinose aldose-ketose-isomerase (EC 5.3.1.4), encoded by WP_019743625.1.
- ATP + L-Ribulose → ADP + H+ + L-ribulose-5-phosphate in the cytosol. ATP:L-ribulose 5-phosphotransferase (EC 2.7.1.16), encoded by WP_270112255.1.
- D-Mannonate → H2O + 2-keto-3-deoxygluconate in the cytosol. D-mannonate hydro-lyase (EC 4.2.1.8), encoded by WP_007497943.1.
- Glucuronate ⇌ D-Fructuronate in the cytosol. D-glucuronate aldose-ketose-isomerase (EC 5.3.1.12), encoded by WP_144739545.1.

Genes: WP_008348289.1, WP_041091431.1, WP_046343755.1, ID12_RS16535, WP_270112255.1, WP_017368169.1, WP_019743625.1, WP_048002881.1, galU, WP_017359504.1, WP_048001908.1, WP_144739545.1, WP_046344462.1, WP_046344460.1, WP_135226549.1, ID12_RS06195, WP_017359243.1, WP_007497943.1

Subsystem: Pentose and glucuronate interconversions